Published model iYO844: 1 2 Propanediol Catabolism
Organism: an organism that the file does not name
1 reaction and 1 gene.
The model file names no subsystems; reactions are grouped by the subsystem or pathway that their identifiers have in BiGG, VMH, KEGG or MetaCyc, so a group may be only a fragment of its pathway.

- coa + nad + ppal → h + nadh + ppcoa in the cytoplasm. methylmalonate-semialdehyde dehydrogenase (propanol) (EC 1.2.1.87), encoded by BG11117.